One subsystem of AGORA 1.03 Ruminococcaceae bacterium D16, a genome-scale metabolic model of Ruminococcaceae bacterium D16: 12 reactions and 14 genes.

- 2-deoxy-D-ribose 5-phosphate(2-) ⇌ acetaldehyde + Glyceraldehyde 3-phosphate in the cytosol. 2-Deoxy-D-ribose-5-phosphate acetaldehyde-lyase, encoded by 552398.3.peg.1996.
- 2-Dehydro-3-deoxy-D-gluconate 6-phosphate ⇌ Glyceraldehyde 3-phosphate + pyruvate in the cytosol. 2-dehydro-3-deoxy-D-gluconate-6-phosphate, encoded by 552398.3.peg.2897.
- alpha-D-Ribose 5-phosphate + D-xylulose 5-phosphate(2-) ⇌ Glyceraldehyde 3-phosphate + Sedoheptulose 7-phosphate in the cytosol. Transketolase (EC 2.2.1.1), encoded by 552398.3.peg.1235 and 552398.3.peg.1236.
- D-Erythrose 4-phosphate + D-xylulose 5-phosphate(2-) ⇌ D-Fructose 6-phosphate + Glyceraldehyde 3-phosphate in the cytosol. Transketolase (EC 2.2.1.1), encoded by 552398.3.peg.1235 and 552398.3.peg.1236.
- ATP + Sedoheptulose 7-phosphate → ADP + proton + Sedoheptulose 1,7-bisphosphate in the cytosol. ATPSedoheptulose 7-phosphate 1-phosphotransferase (EC 2.7.1, 2.7.1.11), encoded by (552398.3.peg.2039 and 552398.3.peg.2283) or 552398.3.peg.776.
- Sedoheptulose 1,7-bisphosphate ⇌ Dihydroxyacetone phosphate + D-Erythrose 4-phosphate in the cytosol. Sedoheptulose 1,7-bisphosphate D-glyceraldehyde-3-phosphate-lyase (EC 4.1.2, 4.1.2.13), encoded by 552398.3.peg.777.
- alpha-D-Ribose 1-phosphate ⇌ alpha-D-Ribose 5-phosphate in the cytosol. Phosphopentomutase (EC 5.4.2, 5.4.2.2, 5.4.2.7), no gene assigned.
- ATP + alpha-D-Ribose 5-phosphate ⇌ AMP + proton + 5-Phospho-alpha-D-ribose 1-diphosphate in the cytosol. Phosphoribosylpyrophosphate Synthetase (EC 2.7.6.1), encoded by 552398.3.peg.2465.
- alpha-D-Ribose 5-phosphate ⇌ D-ribulose 5-phosphate(2-) in the cytosol. Ribose-5-Phosphate Isomerase (EC 5.3.1.6), encoded by 552398.3.peg.2226.
- D-ribulose 5-phosphate(2-) ⇌ D-xylulose 5-phosphate(2-) in the cytosol. Ribulose 5-Phosphate 3-Epimerase (EC 5.1.3.1), encoded by 552398.3.peg.2597.
- hydrogenphosphate + D-xylulose 5-phosphate(2-) → Acetyl phosphate + Glyceraldehyde 3-phosphate + Water in the cytosol. D-Xylulose 5-phosphate D-glyceraldehyde-3-phosphate-lyase, encoded by 552398.3.peg.685.
- ATP + D-xylulose → ADP + proton + D-xylulose 5-phosphate(2-) in the cytosol. Xylulokinase (EC 2.7.1.17), encoded by 552398.3.peg.2387 or 552398.3.peg.3020.

Subsystem: Pentose phosphate pathway